L-lysine biosynthesis III in an organism or community that the file does not name
Subsystem of Rectum.out.p_ctg.gfa.seq.fa.len.circular.fa.137 (ParkinsonLab/ChickenGIT_modeling), a genome-scale metabolic model of an organism or community that the file does not name. It holds 6 reactions and 5 genes.

1. meso-2,6-diaminoheptanedioate carboxy-lyase (L-lysine-forming) (rxn00313_c0), EC 4.1.1.20
   H+ + meso-2,6-Diaminopimelate => CO2 + L-Lysine  (cytosol)
   Genes: Rectum_out_p_ctg_gfa_seq_fa_len_circular_1409429_1408161
   KEGG R00451; MetaNetX MNXR97141

2. ATP:L-aspartate 4-phosphotransferase (rxn00337_c0), EC 2.7.2.4
   ATP + L-Aspartate <=> ADP + 4-Phospho-L-aspartate  (cytosol)
   Genes: Rectum_out_p_ctg_gfa_seq_fa_len_circular_171012_172199
   KEGG R00480; MetaNetX MNXR96085

3. L-Aspartate-4-semialdehyde:NADP+ oxidoreductase (phosphorylating) (rxn01643_c0), EC 1.2.1.11
   Phosphate + NADP + L-Aspartate4-semialdehyde <=> H+ + NADPH + 4-Phospho-L-aspartate  (cytosol)
   Genes: Rectum_out_p_ctg_gfa_seq_fa_len_circular_979553_980569
   KEGG R02291; MetaNetX MNXR96039

4. L-Aspartate-4-semialdehyde hydro-lyase (adding pyruvate and cyclizing) (rxn01644_c0), EC 4.3.3.7, 4.2.1.52
   Pyruvate + L-Aspartate4-semialdehyde => H2O + H+ + (2S,4S)-4-Hydroxy-2,3,4,5-tetrahydrodipicolinate  (cytosol)
   Genes: Rectum_out_p_ctg_gfa_seq_fa_len_circular_980676_981548

5. 2,3,4,5-Tetrahydrodipicolinate:NAD+ oxidoreductase (rxn02928_c0), EC 1.17.1.8, 1.3.1.26
   H+ + NADH + (2S,4S)-4-Hydroxy-2,3,4,5-tetrahydrodipicolinate => H2O + NAD + tetrahydrodipicolinate  (cytosol)
   Genes: Rectum_out_p_ctg_gfa_seq_fa_len_circular_981588_982334

6. 2,3,4,5-Tetrahydrodipicolinate:NADP+ oxidoreductase (rxn02929_c0), EC 1.17.1.8, 1.3.1.26
   H+ + NADPH + (2S,4S)-4-Hydroxy-2,3,4,5-tetrahydrodipicolinate => H2O + NADP + tetrahydrodipicolinate  (cytosol)
   Genes: Rectum_out_p_ctg_gfa_seq_fa_len_circular_981588_982334

Genes: Rectum_out_p_ctg_gfa_seq_fa_len_circular_1409429_1408161, Rectum_out_p_ctg_gfa_seq_fa_len_circular_171012_172199, Rectum_out_p_ctg_gfa_seq_fa_len_circular_979553_980569, Rectum_out_p_ctg_gfa_seq_fa_len_circular_980676_981548, Rectum_out_p_ctg_gfa_seq_fa_len_circular_981588_982334